Citric Acid Cycle in Serratia rubidaea
Subsystem of KBase model GCF_001572725.1, a genome-scale metabolic model of Serratia rubidaea. It holds 3 reactions and 9 genes.
The model file names no subsystems; reactions are grouped by the subsystem or pathway that their identifiers have in BiGG, VMH, KEGG or MetaCyc, so a group may be only a fragment of its pathway.

1. fumarate reductase (rxn08528_c0), EC 1.3.99.1
   Fumarate + 2-Demethylmenaquinol 8 <-> Succinate + 2-Demethylmenaquinone 8  (cytosol)
   Genes: (AXX16_RS01055 and AXX16_RS19335) or (AXX16_RS19340 and AXX16_RS19345 and AXX16_RS01070 and AXX16_RS01065) or (AXX16_RS01055 and AXX16_RS01060 and AXX16_RS19335 and AXX16_RS19330)

2. fumarate reductase (rxn08527_c0), EC 1.3.99.1
   Fumarate + Menaquinol 8 <-> Succinate + Menaquinone 8  (cytosol)
   Genes: (AXX16_RS01055 and AXX16_RS19335) or (AXX16_RS01070 and AXX16_RS19340 and AXX16_RS19345 and AXX16_RS01065) or (AXX16_RS01055 and AXX16_RS01060 and AXX16_RS19335 and AXX16_RS19330)

3. Malate dehydrogenase (menaquinone 8 as acceptor) (rxn08901_c0), EC 1.1.99.16
   L-Malate + Menaquinone 8 -> Oxaloacetate + Menaquinol 8  (cytosol)
   Genes: AXX16_RS18025